A KEGG organism pathway
Organism: Bacteroides parvus (Prokaryotes > Bacteria > Bacteroidota > Bacteroides) (part 5 of 6)
The steps and any description are KEGG's general ones. This genome's genes are matched to them by orthology.

Further reactions:
- Pyruvate <=> L-Cysteine. L-Cysteine + H2O <=> Hydrogen sulfide + Pyruvate + Ammonia (R00782, EC 4.4.1.13). Catalysed by cysteine-S-conjugate beta-lyase: JXR92_007490, JXR92_011765.
- L-Cystine <=> Thiocysteine. L-Cystine + H2O <=> Pyruvate + Ammonia + Thiocysteine (R02408, EC 4.4.1.13). Catalysed by cysteine-S-conjugate beta-lyase: JXR92_007490, JXR92_011765.
- L-Cysteate <=> 3-Sulfopyruvate. L-Cysteate + 2-Oxoglutarate <=> 3-Sulfopyruvate + L-Glutamate (R02433, EC 2.6.1.1). Catalysed by aspartate aminotransferase: JXR92_001305, JXR92_014350.
- D-Alanine <=> D-Alanyl-D-alanine. ATP + 2 D-Alanine <=> ADP + Orthophosphate + D-Alanyl-D-alanine (R01150, EC 6.3.2.4). Catalysed by D-alanine-D-alanine ligase: JXR92_001970.
- 3-Sulfinylpyruvate <=> 3-Sulfino-L-alanine. 3-Sulfino-L-alanine + 2-Oxoglutarate <=> 3-Sulfinylpyruvate + L-Glutamate (R02619, EC 2.6.1.1). Catalysed by aspartate aminotransferase: JXR92_001305, JXR92_014350.
- 3-Sulfino-L-alanine <=> Sulfur dioxide. 3-Sulfino-L-alanine <=> L-Alanine + Sulfur dioxide (R00863, EC 4.1.1.12). Catalysed by aspartate 4-decarboxylase: aspD (JXR92_009630).
- 3-Sulfino-L-alanine <=> Hypotaurine. 3-Sulfino-L-alanine <=> Hypotaurine + CO2 (R02466, EC 4.1.1.15). Catalysed by glutamate decarboxylase: JXR92_014520.
- Taurine <=> L-Cysteate. L-Cysteate <=> Taurine + CO2 (R01682, EC 4.1.1.15). Catalysed by glutamate decarboxylase: JXR92_014520.
- Mercaptopyruvate <=> L-Cysteine. L-Cysteine + 2-Oxoglutarate <=> Mercaptopyruvate + Glutamate (R00896, EC 2.6.1.1). Catalysed by aspartate aminotransferase: JXR92_001305, JXR92_014350.
- Phosphoenolpyruvate <=> Pyruvate. Nucleoside triphosphate + Pyruvate <=> NDP + Phosphoenolpyruvate (R02320, EC 2.7.1.40). Catalysed by pyruvate kinase: pyk.
- Oxaloacetate <=> L-Aspartate. L-Aspartate + H2O + Oxygen <=> Oxaloacetate + Ammonia + Hydrogen peroxide (R00357, EC 1.4.3.16). Catalysed by L-aspartate oxidase: nadB.
- Oxaloacetate <=> Pyruvate. Oxaloacetate + 2 Sodium cation <=> Pyruvate + CO2 + 2 Sodium cation (R12212, EC 7.2.4.2). Catalysed by oxaloacetate decarboxylase (Na+ extruding) subunit gamma: JXR92_008805; carboxybiotin decarboxylase: JXR92_003445, JXR92_008815, JXR92_009590.
- L-Threonine O-3-phosphate <=> D-1-Aminopropan-2-ol O-phosphate. L-Threonine O-3-phosphate <=> D-1-Aminopropan-2-ol O-phosphate + CO2 (R06530, EC 4.1.1.81). Catalysed by threonine-phosphate decarboxylase: JXR92_012305.
- Glyoxylate <=> Glycolate. Glycolate + NAD+ <=> Glyoxylate + NADH + H+ (R00717, EC 1.1.1.29). Catalysed by glycerate dehydrogenase: JXR92_011070.
- 2-Oxoglutarate <=> Succinyl-CoA. 2-Oxoglutarate + CoA + NAD+ <=> Succinyl-CoA + CO2 + NADH + H+ (R08549, EC 1.2.1.105). Catalysed by dihydrolipoyl dehydrogenase: lpdA.
- D-Glutamate <=> D-Glutamine. D-Glutamine + H2O <=> D-Glutamate + Ammonia (R01579, EC 3.5.1.2). Catalysed by glutaminase: JXR92_002785, glsA.
- Mandelonitrile <=> Prunasin. Prunasin + H2O <=> Mandelonitrile + D-Glucose (R02558, EC 3.2.1.21). Catalysed by beta-glucosidase: JXR92_000765, JXR92_002250, bglX (JXR92_002360), bglX (JXR92_002375), bglX (JXR92_002845), JXR92_004475, JXR92_004820, JXR92_005240, JXR92_005245, JXR92_005560, JXR92_007505, bglX (JXR92_009515), bglX (JXR92_011625), JXR92_015355, JXR92_015360, JXR92_016310.
- Prunasin <=> Amygdalin. Prunasin + D-Glucose <=> Amygdalin + H2O (R02985, EC 3.2.1.21). Catalysed by beta-glucosidase: JXR92_000765, JXR92_002250, bglX, JXR92_004475, JXR92_004820, JXR92_005240, JXR92_005245, JXR92_005560, JXR92_007505, JXR92_015355, JXR92_015360, JXR92_016310.
- Isoquercitrin <=> Rutin. Rutin + H2O <=> Isoquercitrin + beta-L-Rhamnose (R13063, EC 3.2.1.40). Catalysed by alpha-L-rhamnosidase: JXR92_004470, JXR92_004620.
- Quercetin <=> Isoquercitrin. Isoquercitrin + H2O <=> Quercetin + beta-D-Glucose (R13065, EC 3.2.1.21). Catalysed by beta-glucosidase: JXR92_000765, JXR92_002250, bglX, JXR92_004475, JXR92_004820, JXR92_005240, JXR92_005245, JXR92_005560, JXR92_007505, JXR92_015355, JXR92_015360, JXR92_016310.
- Glycerone phosphate <=> Methylglyoxal. Glycerone phosphate <=> Methylglyoxal + Orthophosphate (R01016, EC 4.2.3.3). Catalysed by methylglyoxal synthase: JXR92_000030, JXR92_001395.
- D-Fructose 6-phosphate <=> D-Fructose 1,6-bisphosphate. Diphosphate + D-Fructose 6-phosphate <=> Orthophosphate + D-Fructose 1,6-bisphosphate (R00764, EC 2.7.1.90). Catalysed by diphosphate-dependent phosphofructokinase: JXR92_010035; ATP-dependent phosphofructokinase / diphosphate-dependent phosphofructokinase: JXR92_004985.
- D-Ribulose 5-phosphate <=> D-Ribitol 5-phosphate. D-Ribitol 5-phosphate + NADP+ <=> D-Ribulose 5-phosphate + NADPH + H+ (R01525, EC 1.1.1.405). Catalysed by ribitol-5-phosphate 2-dehydrogenase (NADP+) / D-ribitol-5-phosphate cytidylyltransferase: JXR92_013855.
- GTP <=> Guanosine 3'-diphosphate 5'-triphosphate. ATP + GTP <=> AMP + Guanosine 3'-diphosphate 5'-triphosphate (R00429, EC 2.7.6.5). Catalysed by GTP diphosphokinase / guanosine-3',5'-bis(diphosphate) 3'-diphosphatase: JXR92_007075, JXR92_013555.
- Guanosine 3',5'-bis(diphosphate) <=> GDP. Guanosine 3',5'-bis(diphosphate) + H2O <=> GDP + Diphosphate (R00336, EC 3.1.7.2). Catalysed by GTP diphosphokinase / guanosine-3',5'-bis(diphosphate) 3'-diphosphatase: JXR92_007075, JXR92_013555.
- GDP <=> GTP. GTP + Pyruvate <=> GDP + Phosphoenolpyruvate (R00430, EC 2.7.1.40). Catalysed by pyruvate kinase: pyk.
- Guanine <=> GMP. GMP + Diphosphate <=> Guanine + 5-Phospho-alpha-D-ribose 1-diphosphate (R01229, EC 2.4.2.22, 2.4.2.8). Catalysed by hypoxanthine phosphoribosyltransferase: hpt (JXR92_007705); xanthine phosphoribosyltransferase: xpt (JXR92_011165).
- Xanthine <=> Xanthosine 5'-phosphate. Xanthosine 5'-phosphate + Diphosphate <=> Xanthine + 5-Phospho-alpha-D-ribose 1-diphosphate (R02142, EC 2.4.2.22, 2.4.2.8). Catalysed by hypoxanthine phosphoribosyltransferase: hpt; xanthine phosphoribosyltransferase: xpt.
- Xanthosine 5'-phosphate <=> Xanthosine. Xanthosine 5'-phosphate + H2O <=> Xanthosine + Orthophosphate (R02719, EC 3.1.3.5). Catalysed by 5'-nucleotidase: JXR92_001740; 5'/3'-nucleotidase: surE.
- Xanthosine <=> Xanthine. Xanthosine + Orthophosphate <=> Xanthine + alpha-D-Ribose 1-phosphate (R02297, EC 2.4.2.1). Catalysed by purine-nucleoside phosphorylase: JXR92_008410.
- dGTP <=> dGMP. dGTP + H2O <=> dGMP + Diphosphate (R01855, EC 3.6.1.-). Catalysed by XTP/dITP diphosphohydrolase: JXR92_004300.
- dGTP <=> Deoxyguanosine. dGTP + H2O <=> Deoxyguanosine + Triphosphate (R01856, EC 3.1.5.1). Catalysed by dGTPase: JXR92_002470.
- Deoxyguanosine <=> dGMP. dGMP + H2O <=> Deoxyguanosine + Orthophosphate (R01968, EC 3.1.3.5). Catalysed by 5'-nucleotidase: JXR92_001740; 5'/3'-nucleotidase: surE.
- Deoxyguanosine <=> Guanine. Deoxyguanosine + Orthophosphate <=> Guanine + 2-Deoxy-D-ribose 1-phosphate (R01969, EC 2.4.2.1). Catalysed by purine-nucleoside phosphorylase: JXR92_008410.
- GTP <=> dGTP. GTP + Formate <=> dGTP + CO2 + H2O (R11633, EC 1.1.98.6). Catalysed by ribonucleoside-triphosphate reductase (formate): JXR92_014170.
- Dihydrofolate <=> Folate. Dihydrofolate + NAD+ <=> Folate + NADH + H+ (R02235, EC 1.5.1.3). Catalysed by dihydrofolate reductase: JXR92_017075.
- Folate <=> Tetrahydrofolate. Tetrahydrofolate + 2 NAD+ <=> Folate + 2 NADH + 2 H+ (R00937, EC 1.5.1.3). Catalysed by dihydrofolate reductase: JXR92_017075.
- Tetrahydrofolate <=> 10-Formyltetrahydrofolate. 10-Formyltetrahydrofolate + H2O <=> Formate + Tetrahydrofolate (R00944, EC 3.5.1.10). Catalysed by formyltetrahydrofolate deformylase: purU (JXR92_014955).
- Tetrahydrofolate <=> Folinic acid. Folinic acid + L-Glutamate <=> Tetrahydrofolate + N-Formyl-L-glutamate (R03189, EC 2.1.2.5). Catalysed by glutamate formiminotransferase / 5-formyltetrahydrofolate cyclo-ligase: ftcD.
- Folinic acid <=> 5,10-Methenyltetrahydrofolate. ATP + Folinic acid + H+ <=> ADP + Orthophosphate + 5,10-Methenyltetrahydrofolate (R02301, EC 6.3.3.2). Catalysed by glutamate formiminotransferase / 5-formyltetrahydrofolate cyclo-ligase: ftcD; 5-formyltetrahydrofolate cyclo-ligase: JXR92_007860.
- Tetrahydrofolate <=> 10-Formyltetrahydrofolate. L-Methionyl-tRNA + 10-Formyltetrahydrofolate <=> Tetrahydrofolate + N-Formylmethionyl-tRNA (R03940, EC 2.1.2.9). Catalysed by methionyl-tRNA formyltransferase: fmt (JXR92_000255).
- Tetrahydrofolate <=> 5,10-Methenyltetrahydrofolate. 5'-Phosphoribosylglycinamide + 5,10-Methenyltetrahydrofolate + H2O <=> 5'-Phosphoribosyl-N-formylglycinamide + Tetrahydrofolate (R04326, EC 2.1.2.2). Catalysed by phosphoribosylglycinamide formyltransferase 1: purN.
- Folate <=> Tetrahydrofolate. Tetrahydrofolate + 2 NADP+ <=> Folate + 2 NADPH + 2 H+ (R00940, EC 1.5.1.3). Catalysed by dihydrofolate reductase: JXR92_017075.
- Dihydrofolate <=> Folate. Dihydrofolate + NADP+ <=> Folate + NADPH + H+ (R02236, EC 1.5.1.3). Catalysed by dihydrofolate reductase: JXR92_017075.
- L-Methionine <=> Methanethiol. O-Acetyl-L-homoserine + Methanethiol <=> L-Methionine + Acetate (R00651, EC 2.5.1.49). Catalysed by O-acetylhomoserine (thiol)-lyase: JXR92_009370, JXR92_016690.
- AMP <=> Adenine. AMP + H2O <=> Adenine + D-Ribose 5-phosphate (R00182, EC 3.2.2.4). Catalysed by AMP nucleosidase: JXR92_013350.
- Adenosine <=> Adenine. Adenosine + Orthophosphate <=> Adenine + alpha-D-Ribose 1-phosphate (R01561, EC 2.4.2.1). Catalysed by purine-nucleoside phosphorylase: JXR92_008410; purine-nucleoside/S-methyl-5'-thioadenosine phosphorylase / adenosine deaminase: pgeF.
- AMP <=> Adenine. AMP + Diphosphate <=> Adenine + 5-Phospho-alpha-D-ribose 1-diphosphate (R00190, EC 2.4.2.7). Catalysed by adenine phosphoribosyltransferase: JXR92_004560.
- dATP <=> dADP. dATP + Pyruvate <=> dADP + Phosphoenolpyruvate (R01138, EC 2.7.1.40). Catalysed by pyruvate kinase: pyk.
- dADP <=> dAMP. ATP + dAMP <=> ADP + dADP (R01547, EC 2.7.4.3). Catalysed by adenylate kinase: JXR92_007700.
- dAMP <=> Deoxyadenosine. dAMP + H2O <=> Deoxyadenosine + Orthophosphate (R02088, EC 3.1.3.5). Catalysed by 5'-nucleotidase: JXR92_001740; 5'/3'-nucleotidase: surE.
- Deoxyadenosine <=> Adenine. Deoxyadenosine + Orthophosphate <=> Adenine + 2-Deoxy-D-ribose 1-phosphate (R02557, EC 2.4.2.1). Catalysed by purine-nucleoside phosphorylase: JXR92_008410.
- ATP <=> dATP. ATP + Formate <=> dATP + CO2 + H2O (R11634, EC 1.1.98.6). Catalysed by ribonucleoside-triphosphate reductase (formate): JXR92_014170.
- L-Methionine <=> L-Methionine S-oxide. L-Methionine + Thioredoxin disulfide + H2O <=> L-Methionine S-oxide + Thioredoxin (R02025, EC 1.8.4.14). Catalysed by L-methionine (R)-S-oxide reductase: JXR92_007740.
- Cob(I)yrinate a,c diamide <=> Adenosyl cobyrinate a,c diamide. Cob(I)yrinate a,c diamide + ATP <=> Adenosyl cobyrinate a,c diamide + Triphosphate (R05220, EC 2.5.1.17). Catalysed by cob(I)alamin adenosyltransferase: JXR92_005580, JXR92_012270.
- 1-(5'-Phosphoribosyl)-5-amino-4-imidazolecarboxamide <=> 5-Amino-4-imidazolecarboxyamide. 1-(5'-Phosphoribosyl)-5-amino-4-imidazolecarboxamide + Diphosphate <=> 5-Amino-4-imidazolecarboxyamide + 5-Phospho-alpha-D-ribose 1-diphosphate (R04378, EC 2.4.2.7). Catalysed by adenine phosphoribosyltransferase: JXR92_004560.
- Hypoxanthine <=> Deoxyinosine. Deoxyinosine + Orthophosphate <=> Hypoxanthine + 2-Deoxy-D-ribose 1-phosphate (R02748, EC 2.4.2.1). Catalysed by purine-nucleoside phosphorylase: JXR92_008410.
- IMP <=> Hypoxanthine. IMP + Diphosphate <=> Hypoxanthine + 5-Phospho-alpha-D-ribose 1-diphosphate (R01132, EC 2.4.2.8). Catalysed by hypoxanthine phosphoribosyltransferase: hpt.
- Dimethylallyl diphosphate <=> tRNA containing 6-isopentenyladenosine. Dimethylallyl diphosphate + tRNA adenine <=> Diphosphate + tRNA containing 6-isopentenyladenosine (R01122, EC 2.5.1.75). Catalysed by tRNA dimethylallyltransferase: miaA (JXR92_007600), miaA (JXR92_008145).
- 2-Oxobutanoate <=> Propanoyl-CoA. 2-Oxobutanoate + CoA <=> Propanoyl-CoA + Formate (R06987, EC 2.3.1.54). Catalysed by formate C-acetyltransferase: pflB.
- alpha-D-Glucose <=> D-Fructose (R00878, EC 5.3.1.5). Catalysed by xylose isomerase: xylA (JXR92_012875).
- D-Fructose <=> D-Fructose 6-phosphate. ATP + D-Fructose <=> ADP + D-Fructose 6-phosphate (R00760, EC 2.7.1.4). Catalysed by fructokinase: JXR92_004780, JXR92_008660.
- D-Fructose 1-phosphate <=> Glycerone phosphate. D-Fructose 1-phosphate <=> Glycerone phosphate + D-Glyceraldehyde (R02568, EC 4.1.2.13). Catalysed by fructose-bisphosphate aldolase, class II: JXR92_009575; fructose-bisphosphate aldolase, class I: JXR92_001435.
- alpha-D-Glucose <=> beta-D-Glucose (R01602, EC 5.1.3.3). Catalysed by aldose 1-epimerase: JXR92_000965, JXR92_004630, JXR92_010175, JXR92_010190.
- beta-D-Glucose <=> beta-D-Glucose 6-phosphate. ATP + beta-D-Glucose <=> ADP + beta-D-Glucose 6-phosphate (R01600, EC 2.7.1.2). Catalysed by glucokinase: JXR92_000335, JXR92_001755, JXR92_007390, JXR92_016755.
- alpha-D-Glucose <=> Dextrin. Dextrin + H2O <=> D-Glucose + Dextrin (R01791, EC 3.2.1.3). Catalysed by glucan 1,4-alpha-glucosidase: JXR92_009530, JXR92_009915, JXR92_013635.
- CTP <=> CMP. CTP + H2O <=> CMP + Diphosphate (R00515, EC 3.6.1.-). Catalysed by nucleoside triphosphate pyrophosphatase: JXR92_008930.
- CMP <=> Cytidine. CMP + H2O <=> Cytidine + Orthophosphate (R00511, EC 3.1.3.5). Catalysed by 5'-nucleotidase: JXR92_001740; 5'/3'-nucleotidase: surE.
- Cytidine <=> Uridine. Cytidine + H2O <=> Uridine + Ammonia (R01878, EC 3.5.4.5). Catalysed by cytidine deaminase: cdd (JXR92_014425).
- CMP <=> Cytidine. ATP + Cytidine <=> ADP + CMP (R00513, EC 2.7.1.48). Catalysed by uridine kinase: JXR92_002745, udk (JXR92_016020).
- CMP <=> Cytidine. UTP + Cytidine <=> UDP + CMP (R00516). Catalysed by uridine kinase: JXR92_002745, udk.
- CMP <=> Cytidine. GTP + Cytidine <=> GDP + CMP (R00517, EC 2.7.1.48). Catalysed by uridine kinase: JXR92_002745, udk.
- CMP <=> Cytidine. dATP + Cytidine <=> dADP + CMP (R01548). Catalysed by uridine kinase: JXR92_002745, udk.
- CMP <=> Cytidine. dGTP + Cytidine <=> dGDP + CMP (R02091). Catalysed by uridine kinase: JXR92_002745, udk.
- CMP <=> Cytidine. dCTP + Cytidine <=> dCDP + CMP (R02371). Catalysed by uridine kinase: JXR92_002745, udk.
- CMP <=> Cytidine. dUTP + Cytidine <=> dUDP + CMP (R02372). Catalysed by uridine kinase: JXR92_002745, udk.
- CDP <=> CMP. ATP + CMP <=> ADP + CDP (R00512, EC 2.7.4.25). Catalysed by CMP/dCMP kinase: cmk (JXR92_017140).
- dUMP <=> dCMP. dCMP + H2O <=> dUMP + Ammonia (R01663, EC 3.5.4.12). Catalysed by dCMP deaminase: JXR92_007870.
- dUTP <=> UTP. UTP + Formate <=> dUTP + CO2 + H2O (R11635, EC 1.1.98.6). Catalysed by ribonucleoside-triphosphate reductase (formate): JXR92_014170.
- CTP <=> dCTP. CTP + Formate <=> dCTP + CO2 + H2O (R11636, EC 1.1.98.6). Catalysed by ribonucleoside-triphosphate reductase (formate): JXR92_014170.
- Glutaconyl-1-CoA <=> Crotonoyl-CoA. Glutaconyl-1-CoA <=> Crotonoyl-CoA + CO2 (R03028, EC 1.3.8.6, 7.2.4.5). Catalysed by carboxybiotin decarboxylase: JXR92_003445, JXR92_008815, JXR92_009590.
- L-Serine <=> Dehydroalanine. L-Serine <=> Dehydroalanine + H2O (R00590, EC 4.3.1.17). Catalysed by L-serine dehydratase: JXR92_015680.
- L-Serine <=> 5,10-Methylenetetrahydromethanopterin. L-Serine + 5,6,7,8-Tetrahydromethanopterin <=> 5,10-Methylenetetrahydromethanopterin + Glycine + H2O (R09099, EC 2.1.2.1). Catalysed by glycine hydroxymethyltransferase: JXR92_012650.
- Chitin <=> N-Acetyl-D-glucosamine. Chitin + H2O <=> N-Acetyl-D-glucosamine + Chitin (R01206, EC 3.2.1.14). Catalysed by chitinase: JXR92_015145, JXR92_016880.
- N-Acetyl-D-glucosamine <=> N-Acetyl-D-mannosamine (R01207, EC 5.1.3.8). Catalysed by N-acylglucosamine 2-epimerase: JXR92_009835.
- Chitin <=> Chitobiose. Chitin + H2O <=> Chitobiose + Chitin (R02334, EC 3.2.1.14). Catalysed by chitinase: JXR92_015145, JXR92_016880.
- Chitobiose <=> N-Acetyl-D-glucosamine. Chitobiose + H2O <=> 2 N-Acetyl-D-glucosamine (R00022, EC 3.2.1.52). Catalysed by hexosaminidase: JXR92_000285, JXR92_006235, JXR92_008745, JXR92_016695.
- Hydroxyproline <=> L-1-Pyrroline-3-hydroxy-5-carboxylate. Hydroxyproline + NAD+ <=> L-1-Pyrroline-3-hydroxy-5-carboxylate + NADH + H+ (R03291, EC 1.5.1.2). Catalysed by pyrroline-5-carboxylate reductase: proC.
- Hydroxyproline <=> L-1-Pyrroline-3-hydroxy-5-carboxylate. Hydroxyproline + NADP+ <=> L-1-Pyrroline-3-hydroxy-5-carboxylate + NADPH + H+ (R03293, EC 1.5.1.2). Catalysed by pyrroline-5-carboxylate reductase: proC.
- alpha-D-Ribose 1-phosphate <=> D-Ribose 5-phosphate (R01057, EC 5.4.2.2). Catalysed by phosphoglucomutase: JXR92_014495.
- UMP <=> UTP. UTP + H2O <=> UMP + Diphosphate (R00662, EC 3.6.1.-). Catalysed by nucleoside triphosphate pyrophosphatase: JXR92_008930.
- UMP <=> Uridine. UMP + H2O <=> Uridine + Orthophosphate (R00963, EC 3.1.3.5). Catalysed by 5'-nucleotidase: JXR92_001740; 5'/3'-nucleotidase: surE.
- UMP <=> Uracil. UMP + Diphosphate <=> Uracil + 5-Phospho-alpha-D-ribose 1-diphosphate (R00966, EC 2.4.2.9). Catalysed by uracil phosphoribosyltransferase: upp (JXR92_003130).
- UMP <=> Uridine. UTP + Uridine <=> UDP + UMP (R00967). Catalysed by uridine kinase: JXR92_002745, udk.
- UMP <=> Uridine. GTP + Uridine <=> GDP + UMP (R00968, EC 2.7.1.48). Catalysed by uridine kinase: JXR92_002745, udk.
- UMP <=> Uridine. ITP + Uridine <=> IDP + UMP (R00970). Catalysed by uridine kinase: JXR92_002745, udk.
- UMP <=> Uridine. dGTP + Uridine <=> dGDP + UMP (R01880). Catalysed by uridine kinase: JXR92_002745, udk.
- UMP <=> Uridine. dTTP + Uridine <=> dTDP + UMP (R02097). Catalysed by uridine kinase: JXR92_002745, udk.
- UMP <=> Uridine. dCTP + Uridine <=> dCDP + UMP (R02327). Catalysed by uridine kinase: JXR92_002745, udk.
- UMP <=> Uridine. dUTP + Uridine <=> dUDP + UMP (R02332). Catalysed by uridine kinase: JXR92_002745, udk.
- Thiamin diphosphate <=> Thiamin monophosphate. Thiamin diphosphate + H2O <=> Thiamin monophosphate + Orthophosphate (R00615, EC 3.6.1.-). Catalysed by ribosome biogenesis GTPase / thiamine phosphate phosphatase: rsgA.
- Thiamin diphosphate <=> Thiamin triphosphate. Thiamin diphosphate + ADP <=> Thiamin triphosphate + AMP (R11319, EC 2.7.4.3). Catalysed by adenylate kinase: JXR92_007700.
- Inositol 1-phosphate <=> myo-Inositol. Inositol 1-phosphate + H2O <=> myo-Inositol + Orthophosphate (R01185, EC 3.1.3.25). Catalysed by myo-inositol-1(or 4)-monophosphatase: JXR92_002890.
- 2-Polyprenyl-6-methoxy-1,4-benzoquinone <=> 2-Polyprenyl-3-methyl-6-methoxy-1,4-benzoquinone. 2-Polyprenyl-6-methoxy-1,4-benzoquinone + S-Adenosyl-L-methionine <=> 2-Polyprenyl-3-methyl-6-methoxy-1,4-benzoquinone + S-Adenosyl-L-homocysteine (R08774). Catalysed by demethylmenaquinone methyltransferase / 2-methoxy-6-polyprenyl-1,4-benzoquinol methylase: ubiE.
- Links Ubiquinol and Ubiquinone. 2 Ubiquinol + Oxygen + 4 H+ <=> 2 Ubiquinone + 2 H2O + 4 H+ (R11325, EC 7.1.1.7). Catalysed by cytochrome bd ubiquinol oxidase subunit I: JXR92_010675; cytochrome bd ubiquinol oxidase subunit II: JXR92_010680.
- meso-2,6-Diaminoheptanedioate <=> UDP-N-acetylmuramoyl-L-alanyl-gamma-D-glutamyl-meso-2,6-diaminopimelate. ATP + UDP-N-acetylmuramoyl-L-alanyl-D-glutamate + meso-2,6-Diaminoheptanedioate <=> ADP + Orthophosphate + UDP-N-acetylmuramoyl-L-alanyl-gamma-D-glutamyl-meso-2,6-diaminopimelate (R02788, EC 6.3.2.13). Catalysed by UDP-N-acetylmuramoyl-L-alanyl-D-glutamate--2,6-diaminopimelate ligase: JXR92_002525.
- UDP-N-acetylmuramoyl-L-alanyl-gamma-D-glutamyl-meso-2,6-diaminopimelate <=> UDP-N-acetylmuramoyl-L-alanyl-D-glutamyl-6-carboxy-L-lysyl-D-alanyl-D-alanine. ATP + UDP-N-acetylmuramoyl-L-alanyl-gamma-D-glutamyl-meso-2,6-diaminopimelate + D-Alanyl-D-alanine <=> ADP + Orthophosphate + UDP-N-acetylmuramoyl-L-alanyl-D-glutamyl-6-carboxy-L-lysyl-D-alanyl-D-alanine (R04617, EC 6.3.2.10). Catalysed by Alr-MurF fusion protein: JXR92_007315; UDP-N-acetylmuramoyl-tripeptide--D-alanyl-D-alanine ligase: JXR92_002080.
- UDP-N-acetylmuramoyl-L-alanyl-D-glutamyl-6-carboxy-L-lysyl-D-alanyl-D-alanine <=> Undecaprenyl-diphospho-N-acetylmuramoyl-L-alanyl-D-glutamyl-meso-2,6-diaminopimeloyl-D-alanyl-D-alanine. UDP-N-acetylmuramoyl-L-alanyl-D-glutamyl-6-carboxy-L-lysyl-D-alanyl-D-alanine + di-trans,poly-cis-Undecaprenyl phosphate <=> UMP + Undecaprenyl-diphospho-N-acetylmuramoyl-L-alanyl-D-glutamyl-meso-2,6-diaminopimeloyl-D-alanyl-D-alanine (R05630, EC 2.7.8.13). Catalysed by phospho-N-acetylmuramoyl-pentapeptide-transferase: mraY (JXR92_002530).
- Undecaprenyl-diphospho-N-acetylmuramoyl-L-alanyl-D-glutamyl-meso-2,6-diaminopimeloyl-D-alanyl-D-alanine <=> Undecaprenyl-diphospho-N-acetylmuramoyl-(N-acetylglucosamine)-L-alanyl-D-glutamyl-meso-2,6-diaminopimeloyl-D-alanyl-D-alanine. Undecaprenyl-diphospho-N-acetylmuramoyl-L-alanyl-D-glutamyl-meso-2,6-diaminopimeloyl-D-alanyl-D-alanine + UDP-N-acetyl-alpha-D-glucosamine <=> Undecaprenyl-diphospho-N-acetylmuramoyl-(N-acetylglucosamine)-L-alanyl-D-glutamyl-meso-2,6-diaminopimeloyl-D-alanyl-D-alanine + UDP (R05032, EC 2.4.1.227). Catalysed by UDP-N-acetylglucosamine--N-acetylmuramyl-(pentapeptide) pyrophosphoryl-undecaprenol N-acetylglucosamine transferase: murG (JXR92_002545).
- Sucrose <=> D-Glucose + D-Fructose. Sucrose + H2O <=> D-Fructose + D-Glucose (R00801, EC 3.2.1.20, 3.2.1.26). Catalysed by alpha-glucosidase: JXR92_000500, JXR92_001715, JXR92_002280, JXR92_004420, JXR92_011620, JXR92_013640, JXR92_016940; beta-fructofuranosidase: JXR92_008640.
- UDP-glucose <=> alpha,alpha'-Trehalose 6-phosphate. UDP-glucose + alpha-D-Glucose 6-phosphate <=> UDP + alpha,alpha'-Trehalose 6-phosphate (R02737, EC 2.4.1.15). Catalysed by trehalose 6-phosphate synthase/phosphatase: JXR92_013015.
- alpha,alpha'-Trehalose 6-phosphate <=> alpha,alpha-Trehalose. alpha,alpha'-Trehalose 6-phosphate + H2O <=> alpha,alpha-Trehalose + Orthophosphate (R02778, EC 3.1.3.12). Catalysed by trehalose 6-phosphate synthase/phosphatase: JXR92_013015.
- Cellobiose <=> D-Glucose. Cellobiose + H2O <=> 2 D-Glucose (R00306, EC 3.2.1.21). Catalysed by beta-glucosidase: JXR92_000765, JXR92_002250, bglX, JXR92_004475, JXR92_004820, JXR92_005240, JXR92_005245, JXR92_005560, JXR92_007505, JXR92_015355, JXR92_015360, JXR92_016310.
- Cellobiose <=> D-Glucose 1-phosphate. Cellobiose + Orthophosphate <=> D-Glucose 1-phosphate + D-Glucose (R00952, EC 2.4.1.20). Catalysed by cellobiose phosphorylase: JXR92_001705.
- Cellulose <=> Cellodextrin. Cellulose + H2O <=> Cellulose + Cellodextrin (R11307, EC 3.2.1.4). Catalysed by endoglucanase: JXR92_001680, JXR92_002275, JXR92_003690, JXR92_003705, JXR92_005540, JXR92_008580.
- Cellodextrin <=> Cellobiose. Cellodextrin + (n-2) H2O <=> (n-2) D-Glucose + Cellobiose (R02887, EC 3.2.1.21). Catalysed by beta-glucosidase: JXR92_000765, JXR92_002250, bglX, JXR92_004475, JXR92_004820, JXR92_005240, JXR92_005245, JXR92_005560, JXR92_007505, JXR92_015355, JXR92_015360, JXR92_016310.
- Cellodextrin <=> Cellobiose (R11308, EC 3.2.1.4). Catalysed by endoglucanase: JXR92_001680, JXR92_002275, JXR92_003690, JXR92_003705, JXR92_005540, JXR92_008580.
- beta-D-Glucoside <=> D-Glucose. beta-D-Glucoside + H2O <=> D-Glucose + ROH (R03527, EC 3.2.1.21). Catalysed by beta-glucosidase: JXR92_000765, JXR92_002250, bglX, JXR92_004475, JXR92_004820, JXR92_005240, JXR92_005245, JXR92_005560, JXR92_007505, JXR92_015355, JXR92_015360, JXR92_016310.
- L-Arabinose <=> L-Ribulose (R01761, EC 5.3.1.4). Catalysed by L-arabinose isomerase: araA (JXR92_010155).
- Phenylacetyl-CoA <=> Phenylacetic acid. Phenylacetyl-CoA + H2O <=> Phenylacetic acid + CoA (R09840, EC 3.1.2.-). Catalysed by acyl-CoA thioesterase: JXR92_004950.
- Nicotinate D-ribonucleotide <=> Nicotinate. Nicotinate D-ribonucleotide + Diphosphate + ADP + Orthophosphate <=> Nicotinate + 5-Phospho-alpha-D-ribose 1-diphosphate + ATP + H2O + H+ (R01724, EC 6.3.4.21). Catalysed by nicotinate phosphoribosyltransferase: pncB (JXR92_012275).
- Nicotinate D-ribonucleotide <=> Deamino-NAD+. Deamino-NAD+ + H2O <=> AMP + Nicotinate D-ribonucleotide (R03004, EC 3.6.1.22). Catalysed by NAD+ diphosphatase: nudC (JXR92_014490).
- Nicotinate D-ribonucleotide <=> Nicotinate D-ribonucleoside. Nicotinate D-ribonucleotide + H2O <=> Nicotinate D-ribonucleoside + Orthophosphate (R03346, EC 3.1.3.5). Catalysed by 5'-nucleotidase: JXR92_001740; 5'/3'-nucleotidase: surE.
- Nicotinate D-ribonucleoside <=> Nicotinate. Nicotinate D-ribonucleoside + Orthophosphate <=> Nicotinate + alpha-D-Ribose 1-phosphate + H+ (R02295, EC 2.4.2.1). Catalysed by purine-nucleoside phosphorylase: JXR92_008410.
- NAD+ <=> NADP+. ATP + NAD+ <=> ADP + NADP+ (R00104, EC 2.7.1.23). Catalysed by NAD+ kinase: JXR92_000460.
- NAD+ <=> Nicotinamide. NAD+ + Histone N6-acetyl-L-lysine + H2O <=> Nicotinamide + Histone-L-lysine + O-Acetyl-ADP-ribose + H+ (R10633, EC 2.3.1.286). Catalysed by NAD-dependent protein deacetylase/lipoamidase: JXR92_003295.
- NAD+ <=> Nicotinamide. NAD+ + Protein N6-acetyl-L-lysine + H2O <=> Nicotinamide + Protein lysine + O-Acetyl-ADP-ribose + H+ (R10634, EC 2.3.1.286). Catalysed by NAD-dependent protein deacetylase/lipoamidase: JXR92_003295.
- dGDP <=> dGTP. dGTP + Pyruvate <=> dGDP + Phosphoenolpyruvate (R01858, EC 2.7.1.40). Catalysed by pyruvate kinase: pyk.
- dGDP <=> dGMP. ATP + dGMP <=> ADP + dGDP (R02090, EC 2.7.4.8). Catalysed by guanylate kinase: gmk.
- dCDP <=> dCMP. ATP + dCMP <=> ADP + dCDP (R01665, EC 2.7.4.25). Catalysed by CMP/dCMP kinase: cmk.
- 1,4-beta-D-Mannan <=> D-Mannose. 1,4-beta-D-Mannan + (n-1) H2O <=> n D-Mannose (R01332, EC 3.2.1.78). Catalysed by mannan endo-1,4-beta-mannosidase: JXR92_001590, JXR92_001655; mannan endo-1,4-beta-mannosidase: JXR92_001685.
- L-Alanine <=> Pyruvate. L-Alanine + NAD+ + H2O <=> Pyruvate + Ammonia + NADH + H+ (R00396, EC 1.4.1.1). Catalysed by alanine dehydrogenase: ald (JXR92_014510).
- L-Alanine <=> L-Aspartate. L-Aspartate <=> L-Alanine + CO2 (R00397, EC 4.1.1.12). Catalysed by aspartate 4-decarboxylase: aspD.
- L-Alanine <=> D-Alanine (R00401, EC 5.1.1.1). Catalysed by Alr-MurF fusion protein: JXR92_007315.
- Indole <=> L-Tryptophan. L-Tryptophan + H2O <=> Indole + Pyruvate + Ammonia (R00673, EC 4.1.99.1). Catalysed by tryptophanase: JXR92_009705.
- Indole <=> L-Tryptophan. L-Serine + Indole <=> L-Tryptophan + H2O (R00674, EC 4.2.1.20). Catalysed by tryptophan synthase alpha chain: trpA; tryptophan synthase beta chain: trpB; tryptophan synthase beta chain: JXR92_015760.
- Pyridoxal phosphate <=> Pyridoxamine phosphate. Pyridoxamine phosphate + H2O + Oxygen <=> Pyridoxal phosphate + Ammonia + Hydrogen peroxide (R00277, EC 1.4.3.5). Catalysed by pyridoxamine 5'-phosphate oxidase: pdxH.
- Pyridoxamine phosphate <=> Pyridoxamine. ATP + Pyridoxamine <=> ADP + Pyridoxamine phosphate (R02493, EC 2.7.1.35). Catalysed by pyridoxine kinase: JXR92_009155.
- O-Phospho-L-serine <=> L-Cysteine. O-Phospho-L-serine + Hydrogen sulfide <=> L-Cysteine + Orthophosphate (R07274, EC 2.5.1.47). Catalysed by cysteine synthase: cysK.
- Thymidine <=> dTMP. ATP + Thymidine <=> ADP + dTMP (R01567, EC 2.7.1.21). Catalysed by thymidine kinase: JXR92_006645.
- dTTP <=> dTMP. dTTP + H2O <=> dTMP + Diphosphate (R11323, EC 3.6.1.-). Catalysed by nucleoside triphosphate pyrophosphatase: JXR92_008930.
- Thymidine <=> dTMP. dTMP + H2O <=> Thymidine + Orthophosphate (R01569, EC 3.1.3.5). Catalysed by 5'-nucleotidase: JXR92_001740; 5'/3'-nucleotidase: surE.
- 7,8-Diaminononanoate <=> 8-Amino-7-(carboxyamino)nonanoate. 7,8-Diaminononanoate + CO2 <=> 8-Amino-7-(carboxyamino)nonanoate (R12933, EC 6.3.3.3). Catalysed by dethiobiotin synthetase: bioD.
- Biotin <=> Biotinyl-5'-AMP. ATP + Biotin <=> Diphosphate + Biotinyl-5'-AMP (R01074, EC 6.3.4.15). Catalysed by BirA family transcriptional regulator, biotin operon repressor / biotin---[acetyl-CoA-carboxylase] ligase: JXR92_006885.
- Biotinyl-5'-AMP <=> Holo-[carboxylase]. Biotinyl-5'-AMP + Apo-[carboxylase] <=> AMP + Holo-[carboxylase] (R05145, EC 6.3.4.15). Catalysed by BirA family transcriptional regulator, biotin operon repressor / biotin---[acetyl-CoA-carboxylase] ligase: JXR92_006885.
- HCO3- <=> CO2. HCO3- + H+ <=> CO2 + H2O (R10092, EC 4.2.1.1). Catalysed by carbonic anhydrase: JXR92_006545.
- Starch <=> alpha-D-Glucose. Starch + H2O <=> D-Glucose + Starch (R01790, EC 3.2.1.3). Catalysed by glucan 1,4-alpha-glucosidase: JXR92_009530, JXR92_009915, JXR92_013635.
- Starch <=> Dextrin. Starch <=> Dextrin + Maltose (R02112, EC 3.2.1.1). Catalysed by alpha-amylase: JXR92_008895; alpha-amylase: JXR92_007930.
- Maltodextrin <=> Maltose. Maltodextrin + H2O <=> Maltose (R11262, EC 3.2.1.1). Catalysed by alpha-amylase: JXR92_008895; alpha-amylase: JXR92_007930.
- Maltose <=> D-Glucose. Maltose + H2O <=> 2 D-Glucose (R00028, EC 3.2.1.20). Catalysed by alpha-glucosidase: JXR92_000500, JXR92_001715, JXR92_002280, JXR92_004420, JXR92_011620, JXR92_013640, JXR92_016940.
- Maltose <=> D-Glucose. Maltose + Orthophosphate <=> D-Glucose + beta-D-Glucose 1-phosphate (R01555, EC 2.4.1.8). Catalysed by maltose phosphorylase: JXR92_008835.
- Maltose <=> D-Glucose. Amylose + n D-Glucose <=> n Maltose (R05196, EC 2.4.1.25). Catalysed by 4-alpha-glucanotransferase: JXR92_000020.
- Tetrahydrobiopterin <=> 7,8-Dihydrobiopterin. Tetrahydrobiopterin + NADP+ <=> 7,8-Dihydrobiopterin + NADPH + H+ (R11765, EC 1.5.1.3). Catalysed by dihydrofolate reductase: JXR92_017075.
- Naringenin 7-O-beta-D-glucoside <=> Naringin. Naringin + H2O <=> Naringenin 7-O-beta-D-glucoside + beta-L-Rhamnose (R13064, EC 3.2.1.40). Catalysed by alpha-L-rhamnosidase: JXR92_004470, JXR92_004620.
- Naringenin <=> Naringenin 7-O-beta-D-glucoside. Naringenin 7-O-beta-D-glucoside + H2O <=> Naringenin + beta-D-Glucose (R13081, EC 3.2.1.21). Catalysed by beta-glucosidase: JXR92_000765, JXR92_002250, bglX, JXR92_004475, JXR92_004820, JXR92_005240, JXR92_005245, JXR92_005560, JXR92_007505, JXR92_015355, JXR92_015360, JXR92_016310.

The pathway described above: Metabolic pathways - Bacteroides parvus
KEGG pathway bhum01100
